Fluorobenzoate degradation - Burkholderia thailandensis H0587
KEGG pathway btz00364
Organism: Burkholderia thailandensis H0587 (Prokaryotes > Bacteria > Betaproteobacteria > Burkholderia)
Genes are placed on KEGG's reference pathway by orthology. The organism may not use every step.
Class: Metabolism > Xenobiotics biodegradation and metabolism

[Reactions]
- 2-Fluorobenzoate => 2-Fluorocyclohexadiene-cis,cis-1,2-diol-1-carboxylate. 2-Fluorobenzoate + NADH + H+ + Oxygen <=> 2-Fluorocyclohexadiene-cis,cis-1,2-diol-1-carboxylate + NAD+ (R08100, EC 1.14.12.10). Catalysed by benzoate/toluate 1,2-dioxygenase subunit alpha: benA (BTL_5583); benzoate/toluate 1,2-dioxygenase subunit beta: benB (BTL_5582); benzoate/toluate 1,2-dioxygenase reductase component: benC (BTL_5581).
- 2-Fluorobenzoate => 6-Fluorocyclohexadiene-cis,cis-1,2-diol-1-carboxylate. 2-Fluorobenzoate + NADH + H+ + Oxygen <=> 6-Fluorocyclohexadiene-cis,cis-1,2-diol-1-carboxylate + NAD+ (R08101, EC 1.14.12.10). Catalysed by benzoate/toluate 1,2-dioxygenase subunit alpha: benA; benzoate/toluate 1,2-dioxygenase subunit beta: benB; benzoate/toluate 1,2-dioxygenase reductase component: benC.
- 3-Fluorocatechol => 2-Fluoro-cis,cis-muconate. 3-Fluorocatechol + Oxygen <=> 2-Fluoro-cis,cis-muconate (R08114, EC 1.13.11.1). Catalysed by catechol 1,2-dioxygenase: catA (BTL_5593).
- 4-Fluorocatechol => 3-Fluoro-cis,cis-muconate. 4-Fluorocatechol + Oxygen <=> 3-Fluoro-cis,cis-muconate (R08115, EC 1.13.11.1). Catalysed by catechol 1,2-dioxygenase: catA.
- 3-Fluoro-cis,cis-muconate <=> 4-Fluoromuconolactone (R08116, EC 5.5.1.1). Catalysed by muconate cycloisomerase: catB (BTL_5594).
- 3-Fluorobenzoate => 3-Fluorocyclohexadiene-cis,cis-1,2-diol-1-carboxylate. 3-Fluorobenzoate + NADH + Oxygen + H+ <=> 3-Fluorocyclohexadiene-cis,cis-1,2-diol-1-carboxylate + NAD+ (R08108, EC 1.14.12.10). Catalysed by benzoate/toluate 1,2-dioxygenase subunit alpha: benA; benzoate/toluate 1,2-dioxygenase subunit beta: benB; benzoate/toluate 1,2-dioxygenase reductase component: benC.
- 3-Fluorocyclohexadiene-cis,cis-1,2-diol-1-carboxylate => 3-Fluorocatechol. 3-Fluorocyclohexadiene-cis,cis-1,2-diol-1-carboxylate + NAD+ <=> 3-Fluorocatechol + NADH + CO2 + H+ (R08111, EC 1.3.1.25). Catalysed by dihydroxycyclohexadiene carboxylate dehydrogenase: BTL_5580.
- 3-Fluorobenzoate => 5-Fluorocyclohexadiene-cis,cis-1,2-diol-1-carboxylate. 3-Fluorobenzoate + NADH + H+ + Oxygen <=> 5-Fluorocyclohexadiene-cis,cis-1,2-diol-1-carboxylate + NAD+ (R08109, EC 1.14.12.10). Catalysed by benzoate/toluate 1,2-dioxygenase subunit alpha: benA; benzoate/toluate 1,2-dioxygenase subunit beta: benB; benzoate/toluate 1,2-dioxygenase reductase component: benC.
- 5-Fluorocyclohexadiene-cis,cis-1,2-diol-1-carboxylate => 4-Fluorocatechol. 5-Fluorocyclohexadiene-cis,cis-1,2-diol-1-carboxylate + NAD+ <=> 4-Fluorocatechol + NADH + CO2 + H+ (R08112, EC 1.3.1.25). Catalysed by dihydroxycyclohexadiene carboxylate dehydrogenase: BTL_5580.
- 4-Fluorobenzoate => 4-Fluorocyclohexadiene-cis,cis-1,2-diol-1-carboxylate. 4-Fluorobenzoate + NADH + H+ + Oxygen <=> 4-Fluorocyclohexadiene-cis,cis-1,2-diol-1-carboxylate + NAD+ (R08110, EC 1.14.12.10). Catalysed by benzoate/toluate 1,2-dioxygenase subunit alpha: benA; benzoate/toluate 1,2-dioxygenase subunit beta: benB; benzoate/toluate 1,2-dioxygenase reductase component: benC.
- 4-Fluorocyclohexadiene-cis,cis-1,2-diol-1-carboxylate => 4-Fluorocatechol. 4-Fluorocyclohexadiene-cis,cis-1,2-diol-1-carboxylate + NAD+ <=> 4-Fluorocatechol + NADH + CO2 + H+ (R08113, EC 1.3.1.25). Catalysed by dihydroxycyclohexadiene carboxylate dehydrogenase: BTL_5580.
